# Carbon fixation in photosynthetic organisms - Chryseobacterium sp. KCF3-3
KEGG pathway chrk00710
Organism: Chryseobacterium sp. KCF3-3 (Prokaryotes > Bacteria > Bacteroidota > Chryseobacterium)
Derived from the reference map by orthology, which does not show that the pathway is active here.
Only part of this genome's gene assignments is listed here.
Class: Metabolism > Energy metabolism

[CAM (Crassulacean acid metabolism), dark (module M00168, complete in this genome)]
1. Phosphoenolpyruvate + CO2 => Oxaloacetate. Orthophosphate + Oxaloacetate <=> H2O + Phosphoenolpyruvate + CO2 (R00345, EC 4.1.1.31). Catalysed by phosphoenolpyruvate carboxylase: ppc (KCF3NO3_31710).
2. Oxaloacetate => (S)-Malate. (S)-Malate + NAD+ <=> Oxaloacetate + NADH + H+ (R00342, EC 1.1.1.37). Catalysed by malate dehydrogenase: KCF3NO3_04150.

[Reductive pentose phosphate cycle (Calvin cycle) (module M00165, partly present)]
1. CO2 + D-Ribulose 1,5-bisphosphate => 3-Phospho-D-glycerate. Reaction R00024.
2. 3-Phospho-D-glycerate => 3-Phospho-D-glyceroyl phosphate. Reaction R01512.
3. 3-Phospho-D-glyceroyl phosphate => D-Glyceraldehyde 3-phosphate. D-Glyceraldehyde 3-phosphate + Orthophosphate + NAD+ <=> 3-Phospho-D-glyceroyl phosphate + NADH + H+ (R01061, EC 1.2.1.12). Catalysed by glyceraldehyde 3-phosphate dehydrogenase (phosphorylating): gapA (KCF3NO3_08120).
4. D-Glyceraldehyde 3-phosphate <=> Glycerone phosphate (R01015, EC 5.3.1.1). Catalysed by triosephosphate isomerase (TIM): tpiA (KCF3NO3_28950).
5. D-Glyceraldehyde 3-phosphate + Glycerone phosphate => D-Fructose 1,6-bisphosphate. D-Fructose 1,6-bisphosphate <=> Glycerone phosphate + D-Glyceraldehyde 3-phosphate (R01068, EC 4.1.2.13). Catalysed by fructose-bisphosphate aldolase, class II: fbaA (KCF3NO3_16450).
6. D-Fructose 1,6-bisphosphate => D-Fructose 6-phosphate. D-Fructose 1,6-bisphosphate + H2O <=> D-Fructose 6-phosphate + Orthophosphate (R00762, EC 3.1.3.11). Catalysed by fructose-1,6-bisphosphatase I: fbp (KCF3NO3_02910).
7. D-Fructose 6-phosphate + D-Glyceraldehyde 3-phosphate => D-Erythrose 4-phosphate + D-Xylulose 5-phosphate. Reaction R01067.
8. D-Erythrose 4-phosphate + Glycerone phosphate => Sedoheptulose 1,7-bisphosphate. Sedoheptulose 1,7-bisphosphate <=> Glycerone phosphate + D-Erythrose 4-phosphate (R01829, EC 4.1.2.13). Catalysed by fructose-bisphosphate aldolase, class II: fbaA.
9. From the product of step 7: D-Erythrose 4-phosphate + D-Fructose 6-phosphate => Sedoheptulose 7-phosphate + D-Glyceraldehyde 3-phosphate. Sedoheptulose 7-phosphate + D-Glyceraldehyde 3-phosphate <=> D-Erythrose 4-phosphate + D-Fructose 6-phosphate (R08575, EC 2.2.1.2). Catalysed by transaldolase: fsa (KCF3NO3_43050).
10. From the product of step 8: Sedoheptulose 1,7-bisphosphate => Sedoheptulose 7-phosphate. Reaction R01845.
11. Sedoheptulose 7-phosphate + D-Glyceraldehyde 3-phosphate => D-Ribose 5-phosphate + D-Xylulose 5-phosphate. Reaction R01641.
12. D-Ribose 5-phosphate <=> D-Ribulose 5-phosphate (R01056, EC 5.3.1.6). Catalysed by ribose 5-phosphate isomerase B: rpiB (KCF3NO3_15780).
13. From the product of step 11: D-Xylulose 5-phosphate => D-Ribulose 5-phosphate. D-Ribulose 5-phosphate <=> D-Xylulose 5-phosphate (R01529, EC 5.1.3.1). Catalysed by ribulose-phosphate 3-epimerase: rpe (KCF3NO3_35930).
14. D-Ribulose 5-phosphate => D-Ribulose 1,5-bisphosphate. Reaction R01523.

[Further reactions]
* Oxaloacetate => Phosphoenolpyruvate. ATP + Oxaloacetate <=> ADP + Phosphoenolpyruvate + CO2 (R00341, EC 4.1.1.49). Catalysed by phosphoenolpyruvate carboxykinase (ATP): pckA (KCF3NO3_19630).

[Modules complete in this genome]
* CAM (Crassulacean acid metabolism), dark (M00168)
